One subsystem of 2572075.3 (emmamglass/Bacterial_Pathogens_GENRE_Database), a genome-scale metabolic model of Campylobacter jejuni: 18 reactions and 21 genes.
The model file names no subsystems; reactions are grouped by the subsystem or pathway that their identifiers have in BiGG, VMH, KEGG or MetaCyc, so a group may be only a fragment of its pathway.
Identifiers like cji:CJSA_0378 are KEGG genes, often of other species, which seem to stand in for this genome's matching genes.

reaction | equation | compartment | EC | gene rule | PMID
Shikimate 5-Dehydrogenase | Shikimate + NADP <-> 3-Dehydroshikimate + NADPH + H+ | cytosol | 1.1.1.25, 1.1.1.282 | cji:CJSA_0378 | -
3-DEHYDROQUINATE-DEHYDRATASE-RXN | 5-Dehydroquinate <-> H2O + 3-Dehydroshikimate | cytosol | 4.2.1.10 | cje:Cj0066c | -
Dahpsyn-Rxn.N | Phosphoenolpyruvate + D-Erythrose4-phosphate + H2O -> Phosphate + DAHP | cytosol | 2.5.1.54, 4.1.2.15 | cjs:CJS3_0767 | -
3-Dehydroquinate-Synthase-Rxn.D | DAHP -> Phosphate + 5-Dehydroquinate | cytosol | 4.2.3.4 | cje:Cj1008c | -
ATP:shikimate 3-phosphotransferase | ATP + Shikimate <-> 3-phosphoshikimate + ADP + H+ | cytosol | 2.7.1.71 | cje:Cj0387 | -
3-Phosphoshikimate 1-Carboxyvinyltransferase | Phosphoenolpyruvate + 3-phosphoshikimate -> Phosphate + 5-O--1-Carboxyvinyl-3-phosphoshikimate | cytosol | 2.5.1.19 | cje:Cj0895c | -
Chorismate Synthase | 5-O--1-Carboxyvinyl-3-phosphoshikimate -> Phosphate + Chorismate | cytosol | 4.2.3.5 | cjl:PJ17_08520 | -
ANS | L-Glutamine + Chorismate -> Anthranilate + Pyruvate + L-Glutamate + H+ | cytosol | 4.1.3.27 | cjer:H730_02290 or fgu:SD28_04440 or cje:Cj0345 | -
ANPRT | Anthranilate + PRPP -> N-5-phosphoribosyl-anthranilate + PPi + H+ | cytosol | 2.4.2.18 | cjer:H730_02290 or daa:AKL17_1428 | -
Pra Isomerase | N-5-phosphoribosyl-anthranilate <-> 1-(2-carboxyphenylamino)-1-deoxyribulose 5-phosphate | cytosol | 5.3.1.24 | cjj:CJJ81176_0371 | -
1-(2-Carboxyphenylamino)-1-deoxy-D-ribulose-5-phosphate | 1-(2-carboxyphenylamino)-1-deoxyribulose 5-phosphate + H+ -> H2O + CO2 + Indoleglycerol phosphate | cytosol | 4.1.1.48 | cje:Cj0498 | -
(1S,2R)-1-C-(Indol-3-Yl)Glycerol 3-Phosphate D-Glyceraldehyde-3-Phosphate-Lyase | Indoleglycerol phosphate <-> indol + Glyceraldehyde3-phosphate | cytosol | 4.1.2.8, 4.2.1.20 | cje:Cj0348 or cje:Cj0349 | -
L-Serine hydro-lyase (adding indoleglycerol-phosphate) | L-Serine + indol -> L-Tryptophan + H2O | cytosol | 4.2.1.122, 4.2.1.20 | cje:Cj0348 or cje:Cj0349 | -
Chorismate Pyruvate-Lyase (Amino-Accepting; Anthranilate-Forming) | NH3 + Chorismate -> H2O + Pyruvate + H+ + Anthranilate | cytosol | 4.1.3.27 | cjer:H730_02290 or fgu:SD28_04440 or cje:Cj0345 | -
Chorismate Mutase | Chorismate -> Prephenate | cytosol | 5.4.99.5 | cje:Cj0316 | -
Prephenate Dehydratase | Prephenate + H+ -> H2O + CO2 + Phenylpyruvate | cytosol | 4.2.1.51, 4.2.1.91 | peg:E5R92_00700 or pub:SAR11_1068 or ror:RORB6_24320 or cje:Cj0316 or mgry:MSR1_10190 | -
Prephenate Dehydrogenase | NAD + Prephenate -> NADH + CO2 + p-hydroxyphenylpyruvate | cytosol | 1.3.1.12 | cju:C8J_0123 | -
L-Arogenate hydro-lyase (decarboxylating) | Pretyrosine + H+ -> H2O + CO2 + L-Phenylalanine | cytosol | 4.2.1.51, 4.2.1.91 | peg:E5R92_00700 or pub:SAR11_1068 or ror:RORB6_24320 or cje:Cj0316 or mgry:MSR1_10190 | -

Genes: cji:CJSA_0378, cje:Cj0066c, cje:Cj1008c, cjs:CJS3_0767, cje:Cj0387, peg:E5R92_00700, pub:SAR11_1068, ror:RORB6_24320, cje:Cj0316, mgry:MSR1_10190, cje:Cj0348, cje:Cj0349, cjer:H730_02290, fgu:SD28_04440, cje:Cj0345, daa:AKL17_1428, cjl:PJ17_08520, cje:Cj0895c, cju:C8J_0123, cje:Cj0498, cjj:CJJ81176_0371

Subsystem: Phenylalanine, tyrosine and tryptophan biosynthesis